AGORA 1.03 Porphyromonas gingivalis W83: Valine, leucine, and isoleucine metabolism
Organism: Porphyromonas gingivalis W83
18 reactions and 8 genes.

1. 3 hydroxyisobutyrate dehydrogenase
   3-hydroxy-2-methylpropanoate + Nicotinamide adenine dinucleotide -> 2-methyl-3-oxopropanoate + proton + Nicotinamide adenine dinucleotide - reduced  (cytosol)
   Genes: 242619.13.peg.1063

2. Isoleucine Transaminase, EC 2.6.1.42
   2-Oxoglutarate + L-isoleucine <-> 3-methyl-2-oxopentanoate + L-glutamate(1-)  (cytosol)
   Genes: 242619.13.peg.1274

3. 2-oxoisovalerate dehydrogenase (acylating; 3-methyl-2-oxopentanoate), EC 1.2.1, 1.2.1.25
   3-methyl-2-oxopentanoate + Coenzyme A + Nicotinamide adenine dinucleotide -> 2-methylbutanoyl-CoA(4-) + carbon dioxide + Nicotinamide adenine dinucleotide - reduced  (cytosol)

4. (S)-2-methylbutanoyl-coa[c]:acceptor 2,3-oxidoreductase
   2-methylbutanoyl-CoA(4-) + Flavin adenine dinucleotide oxidized <-> 2-methylcrotonoyl-CoA(4-) + Flavin adenine dinucleotide reduced  (cytosol)

5. (S)-2-methylbutanoyl-CoA:oxygen 2,3-oxidoreductase, EC 1.3.99.2
   2 2-methylbutanoyl-CoA(4-) + O2 -> 2 2-methylcrotonoyl-CoA(4-) + 2 Water  (cytosol)
   Genes: 242619.13.peg.1059

6. Leucine Transaminase, EC 2.6.1.42, 2.6.1.6, 2.6.1.67
   2-Oxoglutarate + L-leucine <-> 4-methyl-2-oxopentanoate + L-glutamate(1-)  (cytosol)
   Genes: 242619.8.peg.1194

7. 2-oxoisovalerate dehydrogenase (acylating; 4-methyl-2-oxopentaoate), EC 1.2.1, 1.2.1.25
   4-methyl-2-oxopentanoate + Coenzyme A + Nicotinamide adenine dinucleotide <-> carbon dioxide + Isovaleryl-CoA + Nicotinamide adenine dinucleotide - reduced  (cytosol)

8. 3-Methylbutanoyl-CoA:(acceptor) 2,3-oxidoreductase
   Flavin adenine dinucleotide oxidized + Isovaleryl-CoA <-> 3-methylbut-2-enoyl-CoA(4-) + Flavin adenine dinucleotide reduced  (cytosol)

9. Methylcrotonyl-CoA carboxylase
   3-methylbut-2-enoyl-CoA(4-) + ATP + Bicarbonate <-> trans-3-methylglutaconyl-CoA(5-) + ADP + proton + hydrogenphosphate  (cytosol)

10. (S)-3-Hydroxy-3-methylglutaryl-CoA hydro-lyase
   Hydroxymethylglutaryl-CoA <-> trans-3-methylglutaconyl-CoA(5-) + Water  (cytosol)

11. Valine Transaminase, EC 2.6.1.42, 2.6.1.6
   2-Oxoglutarate + L-valine <-> 3-methyl-2-oxobutanoate + L-glutamate(1-)  (cytosol)
   Genes: 242619.13.peg.1274

12. 2-oxoisovalerate dehydrogenase (acylating; 3-methyl-2-oxobutanoate), EC 1.2.1.25
   3-methyl-2-oxobutanoate + Coenzyme A + Nicotinamide adenine dinucleotide -> carbon dioxide + isobutyryl-CoA(4-) + Nicotinamide adenine dinucleotide - reduced  (cytosol)

13. acyl-CoA dehydrogenase (Isobutiryl-CoA), EC 1.3.99.2
   2 isobutyryl-CoA(4-) + O2 -> 2 2-Methylprop-2-enoyl-CoA + 2 Water  (cytosol)
   Genes: 242619.13.peg.1059

14. Leucine oxidation by gut bacteria
   2 Water + 3 L-leucine -> carbon dioxide + 2 Isocaproate + Isovalerate, 3-Methylbutanoate + 3 Ammonium  (cytosol)

15. 2-Methylacetyl-CoA thiolase, EC 2.3.1.16, 2.3.1.9
   2-methylacetoacetyl-CoA(4-) + Coenzyme A -> Acetyl-CoA + Propanoyl-CoA  (cytosol)

16. Methylmalonyl Coenzyme A Decarboxylase, EC 4.1.1.41, 4.1.1.9
   proton + (S)-methylmalonyl-CoA(5-) -> carbon dioxide + Propanoyl-CoA  (cytosol)
   Genes: 242619.13.peg.1589 or 242619.13.peg.1593

17. 3-oxoacid CoA-transferase (Succinyl-CoA: acetoacetate)
   acetoacetate + Succinyl-CoA <-> Acetoacetyl-CoA + Succinate  (cytosol)
   Genes: 242619.13.peg.1058 and 242619.13.peg.1049

18. Valine oxidation by gut bacteria
   4 Water + 5 L-valine -> carbon dioxide + proton + 6 Isobutyrate, 2-Methylpropanoate + 5 Ammonium  (cytosol)

Genes: 242619.13.peg.1059, 242619.13.peg.1063, 242619.13.peg.1274, 242619.8.peg.1194, 242619.13.peg.1589, 242619.13.peg.1593, 242619.13.peg.1058, 242619.13.peg.1049